Chang2011_MetabolicNetworkReconstruction_ChlamydomonasReinhardtii (WiFuchs/cvmax): Glyoxylate metabolism;Pyruvate metabolism
Organism: Chlamydomonas reinhardtii
3 reactions and 1 gene.

- Acetyl-CoA + Glyoxylate + H2O -> CoA + H+ + L-Malate in the chloroplast. malate synthase, chloroplast (EC 2.3.3.9), encoded by CRv4_Au5.s1.g2123.t1.
- Acetyl-CoA + Glyoxylate + H2O -> CoA + H+ + L-Malate in the mitochondria. malate synthase, mitochondrial (EC 2.3.3.9), encoded by CRv4_Au5.s1.g2123.t1.
- Acetyl-CoA + Glyoxylate + H2O -> CoA + H+ + L-Malate in the glyoxysome. malate synthase, glyoxysomal, encoded by CRv4_Au5.s1.g2123.t1.